Folate transport and metabolism - Klebsiella pneumoniae subsp. pneumoniae KPNIH10
KEGG pathway kpc04981
Organism: Klebsiella pneumoniae subsp. pneumoniae KPNIH10 (Prokaryotes > Bacteria > Enterobacteria > Klebsiella)
Derived from the reference map by orthology, which does not show that the pathway is active here.
Class: Organismal Systems > Digestive system

[Genes]
* KPNIH10_21980: 5-formyltetrahydrofolate cyclo-ligase [K01934; EC 6.3.3.2]
* folA (KPNIH10_03845): dihydrofolate reductase [K00287; EC 1.5.1.3]
* KPNIH10_19540: serine hydroxymethyltransferase [K00600; EC 2.1.2.1]
* KPNIH10_21420: thymidylate synthase [K00560; EC 2.1.1.45]
* KPNIH10_05255: homocysteine methyltransferase [K00547; EC 2.1.1.10]
* metH (KPNIH10_01275): B12-dependent methionine synthase [K00548; EC 2.1.1.13]
